GCA_025147485.1 (dienerlab/2026_strain_course): ethylene biosynthesis III (microbes)
Organism: an organism or community that the file does not name
3 reactions and 2 genes.

- NADH + 2 fe3 -> H+ + NAD + 2 Fe2+ in the cytosol. Fe2+:NAD+ oxidoreductase (EC 1.16.1.7), no gene assigned. KEGG R00092; MetaNetX MNXR106384.
- 2 H+ + 2 O2- -> O2 + H2O2 in the cytosol. Superoxide:superoxide oxidoreductase (EC 1.15.1.1), encoded by CP102263_1_2498.
- L-Methionine + 2-Oxo acid <-> H+ + 4-methylthio 2-oxobutyrate + L-Amino acid in the cytosol. L-methionine:2-oxo-acid aminotransferase (EC 2.6.1.88), encoded by CP102263_1_153. KEGG R08618; MetaNetX MNXR112138.